SRR9220469.asm1 (Gibbons-Lab/2021_microbiome_course_data): Reactions with no subsystem
Organism: an organism or community that the file does not name
46 reactions and 29 genes.

- NADH + Phenylacetaldehyde <=> NAD+ + Phenylethyl alcohol in the cytosol. Aryl alcohol dehydrogenase, encoded by k141_1_381.
- N6 Acetyl LL 2 6 diaminoheptanedioate + H2O + H+ => LL-2,6-Diaminoheptanedioate + Acetate in the cytosol. Acetyl diaminopimelate deacetylase, encoded by k141_15_20.
- O Acetyl L homoserine + L-Cysteine <=> Acetate + L-Cystathionine + H+ in the cytosol. Metb1 (rev), encoded by k141_1_40.
- 5-amino-1-(5-phospho-D-ribosyl)imidazole + S-Adenosyl-L-methionine => 4-Amino-2-methyl-5-phosphomethylpyrimidine + Carbon monoxide + 5'-Deoxyadenosine + Formate + H+ + L-Methionine in the cytosol. Phosphomethylpyrimidine synthase, encoded by k141_1_339.
- 4-Amino-2-methyl-5-phosphomethylpyrimidine + ATP => 2-Methyl-4-amino-5-hydroxymethylpyrimidine diphosphate + ADP + H+ in the cytosol. 4-amino-5-hydroxymethyl-2-methylpyrimidine 5-phosphotransferase (ATP), no gene assigned.
- 0.000223 10-Formyltetrahydrofolate + 0.513689 L-Alanine + 0.000223 S-Adenosyl-L-methionine + 0.295792 L-Arginine + 0.241055 L-Asparagine + 0.241055 L-Aspartate + 54.1248 ATP + 0.005205 Calcium + 0.005205 Chloride + 0.000576 CoA + 0.0001 Co2+ + 0.133508 CTP + 0.000709 Copper + 0.09158 L-Cysteine + 0.026166 DATP + 0.027017 DCTP + 0.027017 DGTP + 0.026166 DTTP + 0.000223 FAD + 0.006715 Fe2+ + 0.007808 Iron (Fe3+) + 0.26316 L-Glutamine + 0.26316 L-Glutamate + 0.612638 Glycine + 0.215096 GTP + 48.6015 H2O + 0.094738 L-Histidine + 0.290529 L-Isoleucine + 0.195193 Potassium + 0.450531 L-Leucine + 0.343161 L-Lysine + 0.153686 L-Methionine + 0.008675 Magnesium + 0.000223 5,10-Methylenetetrahydrofolate + 0.000691 Manganese + 0.0001 Menaquinol 8 + 0.001831 NAD+ + 0.000447 NADP+ + 0.185265 L-Phenylalanine + 0.221055 L-Proline + 0.000223 Pyridoxal 5'-phosphate + 0.000223 Riboflavin C17H20N4O6 + 0.215792 L-Serine + 0.004338 Sulfate + 0.000223 5,6,7,8-Tetrahydrofolate + 0.000223 Thiamine diphosphate + 0.253687 L-Threonine + 0.056843 L-Tryptophan + 0.137896 L-Tyrosine + 0.1 Undecaprenyl-diphospho-N-acetylmuramoyl-(N-acetylglucosamine)-L-ala-D-glu-meso-2,6-diaminopimeloyl-D-ala-D-ala + 0.144104 UTP + 0.423162 L-Valine + 0.000341 Zinc => 53.95 ADP + 53.95 H+ + 53.9457 Phosphate + 0.773903 Diphosphate in the cytosol. Biomass reaction, no gene assigned.
- 5-amino-1-(5-phospho-D-ribosyl)imidazole + ATP + CO2 + H2O => 5-Carboxyamino-1-(5-phospho-D-ribosyl)imidazole + ADP + 2 H+ + Phosphate in the cytosol. Phosphoribosylaminoimidazole carboxylase, encoded by k141_1_52.
- 5-Carboxyamino-1-(5-phospho-D-ribosyl)imidazole => 5-amino-1-(5-phospho-D-ribosyl)imidazole-4-carboxylate in the cytosol. Phosphoribosylaminoimidazole carboxymutase, encoded by k141_1_51.
- Chorismate + Ammonia => Anthranilate + H2O + Pyruvate in the cytosol. Anthranilate synthase (NH3), encoded by k141_1_461 and k141_7_52.
- 2 H+ + Pyruvate + Thiamine diphosphate => 2-(alpha-Hydroxyethyl)thiamine diphosphate + CO2 in the cytosol. Pyruvate acetaldehydetransferase (decarboxylating), encoded by k141_19_154 and k141_19_155.
- 2-(alpha-Hydroxyethyl)thiamine diphosphate + 2-Oxobutanoate => (S)-2-Aceto-2-hydroxybutanoate + H+ + Thiamine diphosphate in the cytosol. 2-aceto-2-hydroxybutanoate synthase, encoded by k141_19_154 and k141_19_155.
- 2-(alpha-Hydroxyethyl)thiamine diphosphate <=> Acetaldehyde + Thiamine diphosphate in the cytosol. PDC, no gene assigned.
- 2-(alpha-Hydroxyethyl)thiamine diphosphate + Pyruvate => (S)-2-Acetolactate + H+ + Thiamine diphosphate in the cytosol. Acetolactate synthase, encoded by k141_19_154 and k141_19_155.
- L-Asparagine + H2O => L-Aspartate + H+ + Ammonia in the cytosol. L-asparaginase, encoded by k141_15_210.
- ATP + Ammonia + UTP => ADP + CTP + H+ + Phosphate in the cytosol. CTP synthase (NH3), encoded by k141_1_274.
- L-Cysteine + H+ + NADPH => L-Alanine + Hydrogen sulfide + NADP+ in the cytosol. Cysteine lyase (nadph), encoded by k141_1_279. MetaNetX MNXR97005.
- 2 5 Diamino 6 hydroxy 4 5 phosphoribosylamino pyrimidine + H2O => 5-Amino-6-(5'-phosphoribosylamino)uracil + Ammonia in the cytosol. Diaminohydroxyphosphoribosylaminopyrimidine deaminase, encoded by k141_19_366.
- N2-Formyl-N1-(5-phospho-D-ribosyl)glycinamide + 2 H+ + 5,6,7,8-Tetrahydrofolate => N1-(5-Phospho-D-ribosyl)glycinamide + H2O + 5,10-Methenyltetrahydrofolate in the cytosol. FGFT, encoded by k141_1_68.
- Flavodoxin (oxidized) - obsolete + H+ + NADPH => Flavodoxin (reduced) - obsolete + NADP+ in the cytosol. Flavodoxin reductase (NADPH) (EC 1.19.1.1), no gene assigned. KEGG R11485; MetaNetX MNXR99598.
- D-Galactose <=> Alpha D galactose in the cytosol. Aldose 1 epimerase, no gene assigned.
- Alpha D galactose + ATP => ADP + Alpha-D-Galactose 1-phosphate + H+ in the cytosol. Galactokinase, encoded by k141_6_57.
- ATP + L-Glutamate + Ammonia => ADP + L-Glutamine + Phosphate in the cytosol. Glutamine synthetase, encoded by k141_1_530.
- ATP + L-Glutamate + TRNA (Glu) => AMP + L-Glutamyl-tRNA(Glu) + Diphosphate in the cytosol. Glutamyl tRNA synthetase, encoded by k141_19_114.
- Glycine + H2O + O2 => Glyoxylate + Hydrogen peroxide + H+ + Ammonia in the cytosol. Glycine oxidase, encoded by k141_19_8.
- Glutaredoxin (oxidized) + 2 Reduced glutathione => Glutaredoxin (reduced) + Oxidized glutathione in the cytosol. Glutaredoxin reductase (EC 1.8.4.2), no gene assigned. MetaNetX MNXR100431.
- H+ + Bicarbonate <=> Carbonic acid in the cytosol. Carboxylic acid dissociation, spontaneous (no gene). MetaNetX MNXR138494.
- L-Histidinol + NAD+ => 2 H+ + L-Histidinal + NADH in the cytosol. Histidinol dehydrogenase, encoded by k141_15_160.
- H2O + L-Histidinal + NAD+ => H+ + L-Histidine + NADH in the cytosol. Histidinal dehydrogenase, encoded by k141_15_160.
- H2O + 4 Porphobilinogen => 4 H+ + Hydroxymethylbilane + 4 Ammonia in the cytosol. Hydroxymethylbilane synthase, no gene assigned.
- 2-C-methyl-D-erythritol 2,4-cyclodiphosphate + 2 Reduced ferredoxin + H+ => 2 Oxidized ferredoxin + 1-hydroxy-2-methyl-2-(E)-butenyl 4-diphosphate + H2O in the cytosol. 2C-methyl-D-erythritol 2,4 cyclodiphosphate dehydratase (FRDX), encoded by k141_15_195.
- Hydrogen peroxide + H+ + NADH => 2 H2O + NAD+ in the cytosol. NADH peroxidase (EC 1.11.1.1), encoded by k141_14_1 or (k141_14_1 and k141_14_2). Rhea 18509, 18510; KEGG R00090; MetaNetX MNXR101879.
- Farnesyl diphosphate + 4 Isopentenyl diphosphate => All-trans-Heptaprenyl diphosphate + 4 Diphosphate in the cytosol. Prenyl transferase, encoded by k141_15_49.
- L-Threonine => 2-Oxobutanoate + H+ + Ammonia in the cytosol. L-threonine deaminase, encoded by k141_10_4.
- C'-(3-Indolyl)-glycerol 3-phosphate => Glyceraldehyde 3-phosphate + Indole in the cytosol. Tryptophan synthase, encoded by k141_1_459 and k141_1_460.
- Indole + L-Serine <=> H2O + L-Tryptophan in the cytosol. Tryptophan synthase, encoded by k141_1_459 and k141_1_460.
- Indolepyruvate + L-Phenylalanine <=> Phenylpyruvate + L-Tryptophan in the cytosol. Aromatic amino acid aminotransferase phenylalanine, encoded by k141_14_13.
- 4-Methyl-2-oxopentanoate + L-Phenylalanine <=> L-Leucine + Phenylpyruvate in the cytosol. Aromatic amino acid aminotransferase phenylalanine, encoded by k141_14_13.
- 4-Methyl-2-oxopentanoate + L-Tryptophan <=> Indolepyruvate + L-Leucine in the cytosol. Aromatic amino acid aminotransferase tryptophan, encoded by k141_14_13.
- (S)-3-Methyl-2-oxopentanoate + L-Tryptophan <=> L-Isoleucine + Indolepyruvate in the cytosol. Aromatic amino acid aminotransferase tryptophan, encoded by k141_14_13.
- (S)-3-Methyl-2-oxopentanoate + L-Phenylalanine <=> L-Isoleucine + Phenylpyruvate in the cytosol. Aromatic amino acid aminotransferase phenylalanine, encoded by k141_14_13.
- (S)-3-Methyl-2-oxopentanoate + L-Tyrosine <=> 3-(4-Hydroxyphenyl)pyruvate + L-Isoleucine in the cytosol. Aromatic amino acid aminotransferase tyrosine, encoded by k141_14_13.
- 4-Methyl-2-oxopentanoate + L-Tyrosine <=> 3-(4-Hydroxyphenyl)pyruvate + L-Leucine in the cytosol. Aromatic amino acid aminotransferase tyrosine, encoded by k141_14_13.
- Phenylpyruvate + L-Tyrosine <=> 3-(4-Hydroxyphenyl)pyruvate + L-Phenylalanine in the cytosol. Aromatic amino acid aminotransferase tyrosine, encoded by k141_14_13.
- Indolepyruvate + L-Tyrosine <=> 3-(4-Hydroxyphenyl)pyruvate + L-Tryptophan in the cytosol. Aromatic amino acid aminotransferase tyrosine, encoded by k141_14_13.
- O2 + L-Phenylalanine => CO2 + H2O + 2 Phenylacetamide in the cytosol. L-phenylalanine oxidoreductase (decarboxylating), no gene assigned.
- H2O + 2 Phenylacetamide => H+ + Ammonia + Phenylacetic acid in the cytosol. Amidase, encoded by k141_9_52.